Tyrosine metabolism in Klebsiella pneumoniae 1162281
Subsystem of AGORA2 Klebsiella pneumoniae 1162281, a genome-scale metabolic model of Klebsiella pneumoniae 1162281, version 2.01. It holds 22 reactions and 57 genes.
Reactions are grouped by the subsystem they have in other AGORA2 strains.

- 3,4-Dihydroxymandelaldehyde + proton + Nicotinamide adenine dinucleotide - reduced ⇌ 3,4-Dihydroxyphenylethyleneglycol + Nicotinamide adenine dinucleotide in the cytoplasm. 3, 4-Dihydroxyphenylethyleneglycol:NAD+ Oxidoreductase (EC 1.1.1.1), encoded by kp1162281_RS20045 or kp1162281_RS08235 or kp1162281_RS20900 or WP_004177639.1 or kp1162281_RS16500 or WP_004151585.1 or kp1162281_RS09050 or kp1162281_RS21800 or WP_019705036.1 or WP_004190212.1 or kp1162281_RS19340 or WP_019705480.1 or kp1162281_RS21055 or WP_004151164.1.
- 3-Hydroxyphenylacetate + proton + Nicotinamide adenine dinucleotide - reduced + O2 → (3,4-dihydroxyphenyl)acetate + Water + Nicotinamide adenine dinucleotide in the cytoplasm. 3-Hydroxyphenylacetate,NADH:oxygen oxidoreductase (3-hydroxylating) (EC 1.14.13.3), encoded by WP_019705585.1 or kp1162281_RS17785.
- (3,4-dihydroxyphenyl)acetate + O2 → 5-Carboxymethyl-2-hydroxymuconate semialdehyde + proton in the cytoplasm. 3,4-dihydroxyphenylacetate 2,3-dioxygenase (EC 1.13.11.15), encoded by WP_002887492.1 or kp1162281_RS17815 or WP_002887492.1 or kp1162281_RS17815.
- 5-Carboxymethyl-2-hydroxymuconate semialdehyde + Water + Nicotinamide adenine dinucleotide → 5-Carboxymethyl-2-hydroxymuconate + 2 proton + Nicotinamide adenine dinucleotide - reduced in the cytoplasm. 4 carboxy 2 hydroxymuconate 6 semialdehyde dehydrogenase (EC 1.1.1.312), encoded by kp1162281_RS17820 or WP_019705587.1.
- 5-Carboxymethyl-2-hydroxymuconate ⇌ 5-Carboxy-2-oxohept-3-enedioate in the cytoplasm. 5 carboxymethyl 2 hydroxymuconate delta isomerase (EC 5.3.3.10), encoded by kp1162281_RS17810.
- 5-Carboxy-2-oxohept-3-enedioate + proton → 2-Hydroxyhepta-2-4-dienedioate + Carbon dioxide in the cytoplasm. 5 carboxy 2 oxohept 3 enedioate decarboxylation (EC 4.1.1.68), encoded by kp1162281_RS17830 or kp1162281_RS17825.
- 2-Hydroxyhepta-2-4-dienedioate ⇌ 2-Oxohept-3-ene-1,7-dioate in the cytoplasm. 2-hydroxyhepta-2,4-diene-1,7-dioate isomerase (EC 4.1.1.68), encoded by kp1162281_RS17830 or WP_004177534.1 or WP_004146085.1 or kp1162281_RS17825.
- 2-Oxohept-3-ene-1,7-dioate + Water → 2,4-Dihydroxyhept-2-enedioate in the cytoplasm. 2-oxo-hept-3-ene-1,7-dioate hydratase (EC 4.2.1.-), encoded by WP_002887487.1 or kp1162281_RS17805.
- 2,4-Dihydroxyhept-2-enedioate → Pyruvate + Succinic semialdehyde in the cytoplasm. 2,4-dihydroxyhept-2-ene-1,7-dioic acid aldolase (EC 4.1.2.52), encoded by WP_019705586.1 or kp1162281_RS17800.
- L-dopachromate ⇌ 5,6-dihydroxyindole-2-carboxylate in the cytoplasm. Dopachrome Tautomerase (EC 5.3.3.12), encoded by kp1162281_RS09180.
- L-Arogenate + Nicotinamide adenine dinucleotide ⇌ Carbon dioxide + Nicotinamide adenine dinucleotide - reduced + L-tyrosine in the cytoplasm. Arogenate dehydrogenase (NAD+) (EC 1.3.1.43), encoded by 1037908.3.4633_10_23.peg.
- S-Adenosyl-L-methionine + Nicotinamide adenine dinucleotide phosphate - reduced + L-tyrosine ⇌ 5-Deoxyadenosine + proton + Iminoglycine + L-methionine + Nicotinamide adenine dinucleotide phosphate + p-Cresol in the cytoplasm. 2-iminoacetate synthase, encoded by 1037908.3.4366.peg.
- 2-Oxoglutarate + L-tyrosine ⇌ 3-(4-hydroxyphenyl)pyruvate + L-glutamate in the cytoplasm. Tyrosine Transaminase (EC 2.6.1.1, 2.6.1.5, 2.6.1.57, 2.6.1.9), encoded by 1037908.3.1036_21.peg or 1037908.3.1419_21.peg or 1037908.3.2150_20.peg or 1037908.3.2301_21.peg or 1037908.3.2305_16.peg or 1037908.3.2524_21.peg or 1037908.3.2543_21.peg or 1037908.3.35_21.peg or 1037908.3.3956_21.peg or 1037908.3.454_16.peg or 1037908.3.826_21.peg.
- 3-(4-hydroxyphenyl)pyruvate + O2 → Carbon dioxide + homogentisate in the cytoplasm. 4-Hydroxyphenylpyruvate:Oxygen Oxidoreductase (EC 1.13.11.27), encoded by kp1162281_RS22195 or WP_004148702.1 or WP_004148702.1 or kp1162281_RS22195.
- 2 3-(4-hydroxyphenyl)pyruvate + O2 → 2 4-hydroxyphenylacetate + 2 Carbon dioxide in the cytoplasm. 4-Hydroxyphenylpyruvate:oxygen oxidoreductase (decarboxylating), encoded by WP_004176700.1.
- 4-hydroxyphenylacetate + proton + Nicotinamide adenine dinucleotide - reduced + O2 → (3,4-dihydroxyphenyl)acetate + Water + Nicotinamide adenine dinucleotide in the cytoplasm. 4-hydroxyphenylacetate,nadh[c]:oxygen oxidoreductase (3-hydroxylating) (EC 1.14.13.3), encoded by WP_019705585.1 or kp1162281_RS17785.
- Maleylpyruvate ⇌ 3-Fumarylpyruvate in the cytoplasm. 3-Maleylpyruvate cis-trans-isomerase, encoded by WP_002920140.1 or WP_004223019.1.
- Nicotinamide adenine dinucleotide + Prephenate → 3-(4-hydroxyphenyl)pyruvate + Carbon dioxide + Nicotinamide adenine dinucleotide - reduced in the cytoplasm. prephenate dehydrogenase (EC 1.3.1.12), encoded by 1037908.3.4633_10_23.peg.
- Nicotinamide adenine dinucleotide phosphate + Prephenate → 3-(4-hydroxyphenyl)pyruvate + Carbon dioxide + Nicotinamide adenine dinucleotide phosphate - reduced in the cytoplasm. PrephenateNADP+ oxidoreductase(decarboxylating) (EC 1.3.1.13), encoded by kp1162281_RS24025.
- ATP + proton + Protein tyrosine ⇌ Protein Tyrosine Phosphate + ADP in the cytoplasm. ATP:[protein]-L-tyrosine O-phosphotransferase (receptor-type), encoded by WP_019705214.1 or WP_004141189.1 or WP_002917727.1 or WP_019704949.1 or WP_002888340.1 or WP_004176040.1.
- S-Adenosyl-L-methionine + Tyramine → N-methyltyraminium + S-Adenosyl-L-homocysteine + proton in the cytoplasm. Catechol O-Methyltransferase (EC 2.1.1.6), encoded by kp1162281_RS03045.
- Water + O2 + Tyramine → (4-hydroxyphenyl)acetaldehyde + Hydrogen peroxide + Ammonium in the cytoplasm. Tyramine:Oxygen Oxidoreductase (Deaminating) (Flavin-Containing) (Cytosol) (EC 1.4.3.21, 1.4.3.4, 1.4.9.2, 1.4.99.4), encoded by kp1162281_RS12030.

Genes: 1037908.3.4366.peg, kp1162281_RS20045, kp1162281_RS08235, kp1162281_RS20900, WP_004177639.1, kp1162281_RS16500, WP_004151585.1, kp1162281_RS09050, kp1162281_RS21800, WP_019705036.1, WP_004190212.1, kp1162281_RS19340, WP_019705480.1, kp1162281_RS21055, WP_004151164.1, kp1162281_RS22195, WP_004148702.1, WP_004176700.1, WP_019705585.1, kp1162281_RS17785, kp1162281_RS17820, WP_019705587.1, kp1162281_RS17830, kp1162281_RS17825, kp1162281_RS17810, kp1162281_RS09180, WP_019705586.1, kp1162281_RS17800, WP_002887492.1, kp1162281_RS17815, WP_004177534.1, WP_004146085.1, 1037908.3.4633_10_23.peg, WP_002920140.1, WP_004223019.1, WP_002887487.1, kp1162281_RS17805, kp1162281_RS24025, WP_019705214.1, WP_004141189.1, WP_002917727.1, WP_019704949.1, WP_002888340.1, WP_004176040.1, kp1162281_RS03045, kp1162281_RS12030, 1037908.3.1036_21.peg, 1037908.3.1419_21.peg, 1037908.3.2150_20.peg, 1037908.3.2301_21.peg, 1037908.3.2305_16.peg, 1037908.3.2524_21.peg, 1037908.3.2543_21.peg, 1037908.3.35_21.peg, 1037908.3.3956_21.peg, 1037908.3.454_16.peg, 1037908.3.826_21.peg